Pathway: Microbial metabolism in diverse environments - Perca flavescens (yellow perch) (part 2 of 2)
KEGG pathway pflv01120
Organism: Perca flavescens (yellow perch) (Eukaryotes > Animals > Fishes > other Teleostei)
Genes are placed on KEGG's reference pathway by orthology. The organism may not use every step.

[Further reactions]
- 2-Oxoglutarate <=> Succinyl-CoA. 2-Oxoglutarate + CoA + NAD+ <=> Succinyl-CoA + CO2 + NADH + H+ (R08549, EC 1.2.1.105). Catalysed by 2-oxoglutarate dehydrogenase E1 component: ogdha (114555102), ogdhb (114570669), ogdhl (114571861); dihydrolipoyl dehydrogenase: dld; 2-oxoglutarate dehydrogenase E2 component (dihydrolipoamide succinyltransferase): dlst (114547421), 114573363.
- L-Glutamate <=> 4-Aminobutanoate. L-Glutamate <=> 4-Aminobutanoate + CO2 (R00261, EC 4.1.1.15). Catalysed by glutamate decarboxylase: gad2 (114549192), gad1 (114563881), gad3 (114564902), 114564971.
- 4-Aminobutanoate <=> Succinate semialdehyde. 4-Aminobutanoate + 2-Oxoglutarate <=> Succinate semialdehyde + L-Glutamate (R01648, EC 2.6.1.19). Catalysed by 4-aminobutyrate aminotransferase / (S)-3-amino-2-methylpropionate transaminase: abat (114570139).
- L-Glutamate <=> L-Glutamyl-tRNA(Glu). tRNA(Glu) + L-Glutamate + ATP <=> L-Glutamyl-tRNA(Glu) + Diphosphate + AMP (R05578, EC 6.1.1.17). Catalysed by glutamyl-tRNA synthetase: ears2 (114568184); bifunctional glutamyl/prolyl-tRNA synthetase: eprs1 (114548298).
- 5-Aminolevulinate <=> Porphobilinogen. 2 5-Aminolevulinate <=> Porphobilinogen + 2 H2O (R00036, EC 4.2.1.24). Catalysed by porphobilinogen synthase: alad (114571557).
- Porphobilinogen <=> Hydroxymethylbilane. 4 Porphobilinogen + H2O <=> Hydroxymethylbilane + 4 Ammonia (R00084, EC 2.5.1.61). Catalysed by hydroxymethylbilane synthase: hmbs (114550374).
- Hydroxymethylbilane <=> Uroporphyrinogen III. Hydroxymethylbilane <=> Uroporphyrinogen III + H2O (R03165, EC 4.2.1.75). Catalysed by uroporphyrinogen-III synthase: uros (114548285).
- Isocitrate <=> 2-Oxoglutarate. Isocitrate + NAD+ <=> 2-Oxoglutarate + CO2 + NADH + H+ (R00709, EC 1.1.1.41). Catalysed by isocitrate dehydrogenase (NAD+): 114551627, idh3b (114554286), idh3g (114558655), 114559019, idh3a (114559953).
- 3-Phospho-D-glycerate <=> 3-Phosphonooxypyruvate. 3-Phospho-D-glycerate + NAD+ <=> 3-Phosphonooxypyruvate + NADH + H+ (R01513, EC 1.1.1.95). Catalysed by D-3-phosphoglycerate dehydrogenase / 2-oxoglutarate reductase: phgdh (114563719).
- D-Ribose 5-phosphate <=> 5-Phospho-alpha-D-ribose 1-diphosphate. ATP + D-Ribose 5-phosphate <=> AMP + 5-Phospho-alpha-D-ribose 1-diphosphate (R01049, EC 2.7.6.1). Catalysed by ribose-phosphate pyrophosphokinase: prps2 (114551077), prps1b (114562937).
- L-Pipecolate <=> (S)-2,3,4,5-Tetrahydropyridine-2-carboxylate. L-Pipecolate + Oxygen <=> (S)-2,3,4,5-Tetrahydropyridine-2-carboxylate + Hydrogen peroxide (R02204, EC 1.5.3.7). Catalysed by sarcosine oxidase / L-pipecolate oxidase: pipox (114553265).
- L-2-Aminoadipate 6-semialdehyde <=> L-2-Aminoadipate. L-2-Aminoadipate 6-semialdehyde + NAD+ + H2O <=> L-2-Aminoadipate + NADH + H+ (R03102, EC 1.2.1.31). Catalysed by aldehyde dehydrogenase family 7 member A1: aldh7a1.
- L-2-Aminoadipate 6-semialdehyde <=> L-2-Aminoadipate. L-2-Aminoadipate 6-semialdehyde + NADP+ + H2O <=> L-2-Aminoadipate + NADPH + H+ (R03103, EC 1.2.1.31). Catalysed by aldehyde dehydrogenase family 7 member A1: aldh7a1.
- L-Serine <=> 5,10-Methylenetetrahydromethanopterin. L-Serine + 5,6,7,8-Tetrahydromethanopterin <=> 5,10-Methylenetetrahydromethanopterin + Glycine + H2O (R09099, EC 2.1.2.1). Catalysed by glycine hydroxymethyltransferase: shmt2, 114558992, 114569821, shmt1.
- 2-Phospho-D-glycerate <=> 3-Phospho-D-glycerate (R01518, EC 5.4.2.11). Catalysed by 2,3-bisphosphoglycerate-dependent phosphoglycerate mutase: pgam1b (114568579), pgam2 (114571572), 114571959; bisphosphoglycerate/phosphoglycerate mutase: bpgm (114560377).
- alpha-D-Glucose 6-phosphate <=> beta-D-Fructose 6-phosphate (R02740, EC 5.3.1.9). Catalysed by glucose-6-phosphate isomerase: gpib, gpia.
- Homogentisate <=> 4-Maleylacetoacetate. Homogentisate + Oxygen <=> 4-Maleylacetoacetate (R02519, EC 1.13.11.5). Catalysed by homogentisate 1,2-dioxygenase: hgd (114549458).
- 4-Maleylacetoacetate <=> 4-Fumarylacetoacetate (R03181, EC 5.2.1.2). Catalysed by maleylacetoacetate isomerase: gstz1 (114546373).
- 3-Fumarylpyruvate <=> Fumarate + Pyruvate. 3-Fumarylpyruvate + H2O <=> Fumarate + Pyruvate (R01085, EC 3.7.1.5). Catalysed by acylpyruvate hydrolase: fahd1 (114570124).
- Gentisate aldehyde <=> 2,5-Dihydroxybenzoate. 2,5-Dihydroxybenzoate + Hydrogen peroxide <=> Gentisate aldehyde + Oxygen + H2O (R02657, EC 1.2.3.1). Catalysed by aldehyde oxidase: aox6 (114550961).
- S-(Hydroxymethyl)glutathione <=> S-Formylglutathione. S-(Hydroxymethyl)glutathione + NAD+ <=> S-Formylglutathione + NADH + H+ (R06983, EC 1.1.1.284). Catalysed by S-(hydroxymethyl)glutathione dehydrogenase / alcohol dehydrogenase: 114547424, 114547425, 114547427, 114562718, 114562719.
- S-Formylglutathione <=> Formate. S-Formylglutathione + H2O <=> Formate + Glutathione (R00527, EC 3.1.2.12). Catalysed by S-formylglutathione hydrolase: esd (114551735).
- 5-Methyltetrahydrofolate <=> 5,10-Methylenetetrahydrofolate. 5-Methyltetrahydrofolate + NADP+ <=> 5,10-Methylenetetrahydrofolate + NADPH + H+ (R01224, EC 1.5.1.53). Catalysed by methylenetetrahydrofolate reductase (NADPH): mthfr (114558693).
- D-Gluconic acid <=> 6-Phospho-D-gluconate. ATP + D-Gluconic acid <=> ADP + 6-Phospho-D-gluconate (R01737, EC 2.7.1.12). Catalysed by gluconokinase: idnk (114555593).
- Urate <=> 5-Hydroxyisourate. Urate + Oxygen + H2O <=> 5-Hydroxyisourate + Hydrogen peroxide (R02106, EC 1.7.3.3). Catalysed by urate oxidase: uox (114561451).
- 5-Hydroxyisourate <=> 5-Hydroxy-2-oxo-4-ureido-2,5-dihydro-1H-imidazole-5-carboxylate. 5-Hydroxyisourate + H2O <=> 5-Hydroxy-2-oxo-4-ureido-2,5-dihydro-1H-imidazole-5-carboxylate (R06601, EC 3.5.2.17). Catalysed by 5-hydroxyisourate hydrolase: urahb (114559639), uraha (114561305).
- (S)-Allantoin <=> Allantoate. (S)-Allantoin + H2O <=> Allantoate (R02425, EC 3.5.2.5). Catalysed by allantoinase: zgc:103559 (114561527).
- Allantoate <=> (S)-Ureidoglycolate + Urea. Allantoate + H2O <=> (S)-Ureidoglycolate + Urea (R02422, EC 3.5.3.4). Catalysed by allantoicase: allc (114573732).
- Ammonia <=> L-Glutamine. ATP + L-Glutamate + Ammonia <=> ADP + Orthophosphate + L-Glutamine (R00253, EC 6.3.1.2). Catalysed by glutamine synthetase: 114548543, glulb (114561161), 114564411, 114565023, 114570721.
- 1,3,7-Trimethyluric acid <=> 3,6,8-Trimethylallantoin. 1,3,7-Trimethyluric acid + Oxygen + 2 H2O <=> 3,6,8-Trimethylallantoin + CO2 + Hydrogen peroxide (R07981, EC 1.7.3.3). Catalysed by urate oxidase: uox.
- 3'-Phosphoadenylyl sulfate <=> Adenylyl sulfate. 3'-Phosphoadenylyl sulfate + H2O <=> Adenylyl sulfate + Orthophosphate (R00508, EC 3.1.3.7). Catalysed by 3'(2'), 5'-bisphosphate nucleotidase: bpnt1 (114573025); Golgi-resident PAP phosphatase: bpnt2 (114565646).
- Sulfite <=> Sulfate. Sulfite + Oxygen + H2O <=> Sulfate + Hydrogen peroxide (R00533, EC 1.8.3.1). Catalysed by sulfite oxidase: suox (114554779).
- Hydrogen sulfide <=> S-Sulfanylglutathione. Hydrogen sulfide + Glutathione + Quinone <=> S-Sulfanylglutathione + Hydroquinone (R11929, EC 1.8.5.8). Catalysed by eukaryotic sulfide quinone oxidoreductase: sqor (114559539).
- S-Sulfanylglutathione <=> Sulfite. S-Sulfanylglutathione + Oxygen + H2O <=> Glutathione + Sulfite (R08678, EC 1.13.11.18). Catalysed by sulfur dioxygenase: ethe1 (114557396).
- Methanethiol <=> Hydrogen sulfide. Methanethiol + Oxygen + H2O <=> Hydrogen sulfide + Formaldehyde + Hydrogen peroxide (R01851, EC 1.8.3.4). Catalysed by methanethiol oxidase: selenbp1 (114557934).
- Thiosulfate <=> Sulfite. Thiosulfate + Cyanide ion <=> Sulfite + Thiocyanate (R01931, EC 2.8.1.1). Catalysed by thiosulfate/3-mercaptopyruvate sulfurtransferase: mpst (114545357), mpst (114569816).
- Carbamoyl phosphate <=> Ammonia + CO2. 2 ATP + Ammonia + CO2 + H2O <=> 2 ADP + Orthophosphate + Carbamoyl phosphate (R00149, EC 6.3.4.16). Catalysed by carbamoyl-phosphate synthase (ammonia): cps1 (114563820).
- D-Glucose 1-phosphate <=> UDP-glucose. UTP + D-Glucose 1-phosphate <=> Diphosphate + UDP-glucose (R00289, EC 2.7.7.9). Catalysed by UTP--glucose-1-phosphate uridylyltransferase: 114569409, ugp2b (114572149).
- UDP-glucose <=> UDP-glucuronate. UDP-glucose + H2O + 2 NAD+ <=> UDP-glucuronate + 2 NADH + 2 H+ (R00286, EC 1.1.1.22). Catalysed by UDPglucose 6-dehydrogenase: ugdh (114547245).
- O-Phospho-L-serine <=> L-Serine. O-Phospho-L-serine + H2O <=> L-Serine + Orthophosphate (R00582, EC 3.1.3.3). Catalysed by phosphoserine phosphatase: psph (114549474).
- Ethanol <=> Acetaldehyde. Ethanol + NADP+ <=> Acetaldehyde + NADPH + H+ (R00746, EC 1.1.1.2). Catalysed by alcohol dehydrogenase (NADP+): akr1a1a (114555805), akr1a1b (114561866).
- Ethanol <=> Acetaldehyde. Ethanol + NAD+ <=> Acetaldehyde + NADH + H+ (R00754, EC 1.1.1.1). Catalysed by S-(hydroxymethyl)glutathione dehydrogenase / alcohol dehydrogenase: 114547424, 114547425, 114547427, 114562718, 114562719.
- D-Fructose <=> D-Fructose 1-phosphate. ATP + D-Fructose <=> ADP + D-Fructose 1-phosphate (R00866, EC 2.7.1.3). Catalysed by ketohexokinase: khk (114554453).
- D-Fructose 1-phosphate <=> Glycerone phosphate. D-Fructose 1-phosphate <=> Glycerone phosphate + D-Glyceraldehyde (R02568, EC 4.1.2.13). Catalysed by fructose-bisphosphate aldolase, class I: aldoab, aldoca, aldob, aldocb, 114569853.
- alpha-D-Glucose <=> beta-D-Glucose (R01602, EC 5.1.3.3). Catalysed by aldose 1-epimerase: galm (114572598).
- D-Glucono-1,5-lactone <=> D-Gluconic acid. D-Glucono-1,5-lactone + H2O <=> D-Gluconic acid (R01519, EC 3.1.1.17). Catalysed by gluconolactonase: rgn (114551279).
- beta-D-Glucose <=> beta-D-Glucose 6-phosphate. ATP + beta-D-Glucose <=> ADP + beta-D-Glucose 6-phosphate (R01600, EC 2.7.1.1, 2.7.1.2). Catalysed by hexokinase: 114548334, hk2 (114555173), 114557384, hkdc1 (114557400), 114567138; glucokinase: gck (114555604).
- beta-D-Glucose <=> beta-D-Glucose 6-phosphate. beta-D-Glucose + ADP <=> beta-D-Glucose 6-phosphate + AMP (R09086, EC 2.7.1.147). Catalysed by ADP-dependent glucokinase: adpgk2 (114554738), adpgk (114560777).
- alpha-D-Glucose <=> alpha-D-Glucose 6-phosphate. ATP + alpha-D-Glucose <=> ADP + alpha-D-Glucose 6-phosphate (R01786, EC 2.7.1.1, 2.7.1.2). Catalysed by hexokinase: 114548334, hk2, 114557384, hkdc1, 114567138; glucokinase: gck.
- alpha-D-Glucose <=> alpha-D-Glucose 6-phosphate. alpha-D-Glucose + ADP <=> alpha-D-Glucose 6-phosphate + AMP (R09085, EC 2.7.1.147). Catalysed by ADP-dependent glucokinase: adpgk2, adpgk.
- D-Glucose 1-phosphate <=> alpha-D-Glucose 6-phosphate (R00959, EC 5.4.2.2). Catalysed by phosphoglucomutase: pgm1 (114561410), 114565099; phosphoglucomutase / phosphopentomutase: pgm2 (114568059).
- Butanoyl-CoA <=> Crotonoyl-CoA. Butanoyl-CoA + FAD <=> FADH2 + Crotonoyl-CoA (R01175, EC 1.3.8.1). Catalysed by butyryl-CoA dehydrogenase: acads (114571040).
- Benzoyl phosphate <=> Benzoate. Benzoyl phosphate + H2O <=> Benzoate + Orthophosphate (R01421, EC 3.6.1.7). Catalysed by acylphosphatase: acyp1 (114546562), 114572632, 114573134.
- D-Glucuronate <=> D-Glucuronate 1-phosphate. ATP + D-Glucuronate <=> ADP + D-Glucuronate 1-phosphate (R01476, EC 2.7.1.43). Catalysed by glucuronokinase: gkup (114552527).
- Pyridoxal <=> 4-Pyridoxate. Pyridoxal + Oxygen + H2O <=> 4-Pyridoxate + Hydrogen peroxide (R01709, EC 1.2.3.1). Catalysed by aldehyde oxidase: aox6.
- Pyridoxamine <=> Pyridoxal. Pyridoxamine + H2O + Oxygen <=> Pyridoxal + Ammonia + Hydrogen peroxide (R01710, EC 1.4.3.5). Catalysed by pyridoxamine 5'-phosphate oxidase: pnpo (114548444).
- Pyridoxine <=> Pyridoxal. Pyridoxine + Oxygen <=> Pyridoxal + Hydrogen peroxide (R01711, EC 1.4.3.5). Catalysed by pyridoxamine 5'-phosphate oxidase: pnpo.
- L-Threonine <=> Glycine. L-Threonine <=> Glycine + Acetaldehyde (R00751, EC 4.1.2.48). Catalysed by threonine aldolase: tha1 (114548238).
- (S)-Lactate <=> Pyruvate. (S)-Lactate + NAD+ <=> Pyruvate + NADH + H+ (R00703, EC 1.1.1.27). Catalysed by L-lactate dehydrogenase: ldhba (114549906), ldha (114559658), 114559878.
- epsilon-Caprolactone <=> 6-Hydroxyhexanoic acid. epsilon-Caprolactone + H2O <=> 6-Hydroxyhexanoic acid (R03751, EC 3.1.1.17). Catalysed by gluconolactonase: rgn.
- 6-Hydroxyhexanoic acid <=> Adipate semialdehyde. 6-Hydroxyhexanoic acid + NADP+ <=> Adipate semialdehyde + NADPH + H+ (R05231, EC 1.1.1.2). Catalysed by alcohol dehydrogenase (NADP+): akr1a1a, akr1a1b.
- 3-Hydroxy-3-(4-methylpent-3-en-1-yl)glutaryl-CoA <=> 7-Methyl-3-oxo-6-octenoyl-CoA. 3-Hydroxy-3-(4-methylpent-3-en-1-yl)glutaryl-CoA <=> 7-Methyl-3-oxo-6-octenoyl-CoA + Acetate (R08090, EC 4.1.3.4). Catalysed by hydroxymethylglutaryl-CoA lyase: hmgcl (114547265), hmgcll1 (114572010).
- 3-Hydroxy-5-methylhex-4-enoyl-CoA <=> 5-Methyl-3-oxo-4-hexenoyl-CoA. 3-Hydroxy-5-methylhex-4-enoyl-CoA + NAD+ <=> 5-Methyl-3-oxo-4-hexenoyl-CoA + NADH + H+ (R08094, EC 1.1.1.35). Catalysed by 3-hydroxyacyl-CoA dehydrogenase: hadh.
- O-Phospho-L-serine <=> 3-Phosphonooxypyruvate. O-Phospho-L-serine + 2-Oxoglutarate <=> 3-Phosphonooxypyruvate + L-Glutamate (R04173, EC 2.6.1.52). Catalysed by phosphoserine aminotransferase: psat1 (114555568).
- Protoanemonin <=> cis-Acetylacrylate. Protoanemonin + H2O <=> cis-Acetylacrylate (R05510, EC 3.1.1.45). Catalysed by carboxymethylenebutenolidase: cmbl (114549128).
- cis-4-Carboxymethylenebut-2-en-4-olide <=> 2-Maleylacetate. cis-4-Carboxymethylenebut-2-en-4-olide + H2O <=> 2-Maleylacetate (R03893, EC 3.1.1.45). Catalysed by carboxymethylenebutenolidase: cmbl.
- Chloroacetaldehyde <=> Chloroacetic acid. Chloroacetaldehyde + NAD+ + H2O <=> Chloroacetic acid + NADH + H+ (R05286, EC 1.2.1.3). Catalysed by aldehyde dehydrogenase (NAD+): 114552712, 114553232, aldh2, aldh3a2b, aldh16a1.
- trans-3-Chloro-2-propene-1-ol <=> trans-3-Chloroallyl aldehyde. trans-3-Chloro-2-propene-1-ol + NAD+ <=> trans-3-Chloroallyl aldehyde + NADH + H+ (R05233, EC 1.1.1.1). Catalysed by S-(hydroxymethyl)glutathione dehydrogenase / alcohol dehydrogenase: 114547424, 114547425, 114547427, 114562718, 114562719.
- trans-3-Chloroallyl aldehyde <=> trans-3-Chloroacrylic acid. trans-3-Chloroallyl aldehyde + H2O <=> trans-3-Chloroacrylic acid + 2 H+ (R05237, EC 1.2.1.3). Catalysed by aldehyde dehydrogenase (NAD+): 114552712, 114553232, aldh2, aldh3a2b, aldh16a1.
- cis-3-Chloro-2-propene-1-ol <=> cis-3-Chloroallyl aldehyde. cis-3-Chloro-2-propene-1-ol + NAD+ <=> cis-3-Chloroallyl aldehyde + NADH + H+ (R05234, EC 1.1.1.1). Catalysed by S-(hydroxymethyl)glutathione dehydrogenase / alcohol dehydrogenase: 114547424, 114547425, 114547427, 114562718, 114562719.
- cis-3-Chloroallyl aldehyde <=> cis-3-Chloroacrylic acid. cis-3-Chloroallyl aldehyde + H2O <=> cis-3-Chloroacrylic acid + 2 H+ (R05238, EC 1.2.1.3). Catalysed by aldehyde dehydrogenase (NAD+): 114552712, 114553232, aldh2, aldh3a2b, aldh16a1.
- Phenylacetaldehyde <=> Phenylacetic acid. Phenylacetaldehyde + NAD+ + H2O <=> Phenylacetic acid + NADH + H+ (R02536, EC 1.2.1.5). Catalysed by aldehyde dehydrogenase (NAD(P)+): aldh3b4, aldh3b1.
- Phenylacetaldehyde <=> Phenylacetic acid. Phenylacetaldehyde + NADP+ + H2O <=> Phenylacetic acid + NADPH + H+ (R02537, EC 1.2.1.5). Catalysed by aldehyde dehydrogenase (NAD(P)+): aldh3b4, aldh3b1.
- cis-2-Chloro-4-carboxymethylenebut-2-en-1,4-olide <=> 2-Chloromaleylacetate. cis-2-Chloro-4-carboxymethylenebut-2-en-1,4-olide + H2O <=> 2-Chloromaleylacetate (R05511, EC 3.1.1.45). Catalysed by carboxymethylenebutenolidase: cmbl.
- trans-4-Carboxymethylenebut-2-en-4-olide <=> 2-Maleylacetate. trans-4-Carboxymethylenebut-2-en-4-olide + H2O <=> 2-Maleylacetate (R06838, EC 3.1.1.45). Catalysed by carboxymethylenebutenolidase: cmbl.
- 2,5-Dichloro-carboxymethylenebut-2-en-4-olide <=> 2,5-Dichloro-4-oxohex-2-enedioate. 2,5-Dichloro-carboxymethylenebut-2-en-4-olide + H2O <=> 2,5-Dichloro-4-oxohex-2-enedioate (R06835, EC 3.1.1.45). Catalysed by carboxymethylenebutenolidase: cmbl.
- 1-Hydroxymethylnaphthalene <=> 1-Naphthaldehyde. 1-Hydroxymethylnaphthalene + NAD+ <=> 1-Naphthaldehyde + NADH + H+ (R06917, EC 1.1.1.1). Catalysed by S-(hydroxymethyl)glutathione dehydrogenase / alcohol dehydrogenase: 114547424, 114547425, 114547427, 114562718, 114562719.
- (2-Naphthyl)methanol <=> 2-Naphthaldehyde. (2-Naphthyl)methanol + NAD+ <=> 2-Naphthaldehyde + NADH + H+ (R06927, EC 1.1.1.1). Catalysed by S-(hydroxymethyl)glutathione dehydrogenase / alcohol dehydrogenase: 114547424, 114547425, 114547427, 114562718, 114562719.
- 2,4-Diamino-6-nitrotoluene <=> 4-Acetamido-2-amino-6-nitrotoluene. 2,4-Diamino-6-nitrotoluene + Acetyl-CoA <=> 4-Acetamido-2-amino-6-nitrotoluene + CoA (R08036, EC 2.3.1.5). Catalysed by arylamine N-acetyltransferase: 114558570.
- Citronellyl-CoA <=> Geranoyl-CoA. Citronellyl-CoA + Acceptor <=> Geranoyl-CoA + Reduced acceptor (R08089, EC 1.3.99.-). Catalysed by citronellyl-CoA dehydrogenase: zgc:85777 (114568389).
- 5-Fluoromuconolactone <=> 2-Maleylacetate. 5-Fluoromuconolactone + H2O <=> 2-Maleylacetate + Hydrofluoric acid (R08120, EC 3.1.1.45). Catalysed by carboxymethylenebutenolidase: cmbl.
- 4-Fluoromuconolactone <=> 2-Maleylacetate. 4-Fluoromuconolactone + H2O <=> 2-Maleylacetate + Hydrofluoric acid (R08121, EC 3.1.1.45). Catalysed by carboxymethylenebutenolidase: cmbl.
- L-Fucose <=> L-Fucono-1,5-lactone. L-Fucose + NAD+ <=> L-Fucono-1,5-lactone + NADH + H+ (R08926, EC 1.1.1.122). Catalysed by D-threo-aldose 1-dehydrogenase: hsd17b14 (114569115).
- L-Fuconate <=> 2-Dehydro-3-deoxy-L-fuconate. L-Fuconate <=> 2-Dehydro-3-deoxy-L-fuconate + H2O (R03688, EC 4.2.1.68). Catalysed by L-fuconate dehydratase: enosf1 (114549527).
- 2,3,5-Trichlorodienelactone <=> 2,3,5-Trichloromaleylacetate. 2,3,5-Trichlorodienelactone + H2O <=> 2,3,5-Trichloromaleylacetate (R09136, EC 3.1.1.45). Catalysed by carboxymethylenebutenolidase: cmbl.
- 3-Chloro-2-methyldienelactone <=> 3-Chloro-2-methylmaleylacetate. 3-Chloro-2-methyldienelactone + H2O <=> 3-Chloro-2-methylmaleylacetate (R09220, EC 3.1.1.45). Catalysed by carboxymethylenebutenolidase: cmbl.
- 2-Chloro-5-methyl-cis-dienelactone <=> 2-Chloro-5-methylmaleylacetate. 2-Chloro-5-methyl-cis-dienelactone + H2O <=> 2-Chloro-5-methylmaleylacetate (R09222, EC 3.1.1.45). Catalysed by carboxymethylenebutenolidase: cmbl.

[Other genes on the map]
- amacr (114571512): alpha-methylacyl-CoA racemase [K01796; EC 5.1.99.4]
- fuom (114572330): fucose mutarotase [K02431; EC 5.1.3.29]
- pdhx (114560743): dihydrolipoamide dehydrogenase-binding protein of pyruvate dehydrogenase complex [K13997]

[Modules complete in this genome]
- Pentose phosphate pathway (Pentose phosphate cycle) (M00004)
- Pentose phosphate pathway, oxidative phase, glucose-6P => ribulose-5P (M00006)
- Pentose phosphate pathway, non-oxidative phase, fructose-6P => ribose-5P (M00007)
